miBC2022_Adlercreutzia_murintestinalis_DSM112345-draft (thh32/MiMiC2): L-lysine biosynthesis IV
Organism: an organism or community that the file does not name
5 reactions and 3 genes.

reaction | equation | compartment | EC | gene rule | PMID
Isocitrate:NAD+ oxidoreductase (decarboxylating) | NAD + Isocitrate -> CO2 + NADH + 2-Oxoglutarate | cytosol | 1.1.1.286, 1.1.1.41 | NODE_4_length_115704_cov_15.008121_27924_28997 and NODE_9_length_89187_cov_16.602491_909_1907 | -
L-2-Aminoadipate:2-oxoglutarate aminotransferase | 2-Oxoglutarate + L-2-Aminoadipate <-> L-Glutamate + 2-Oxoadipate | cytosol | 2.6.1.39 | NODE_21_length_39988_cov_15.439378_25405_26574 | -
(1R,2S)-1-hydroxybutane-1,2,4-tricarboxylate:NAD+ oxidoreductase (decarboxylating) | NAD + Homoisocitrate -> CO2 + NADH + 2-Oxoadipate | cytosol | 1.1.1.87, 1.1.1.286 | NODE_4_length_115704_cov_15.008121_27924_28997 and NODE_9_length_89187_cov_16.602491_909_1907 | -
Isocitrate:NAD+ oxidoreductase (decarboxylating) | NAD + D-threo-Isocitric acid -> CO2 + NADH + 2-Oxoglutarate | cytosol | 1.1.1.87, 1.1.1.286 | NODE_4_length_115704_cov_15.008121_27924_28997 and NODE_9_length_89187_cov_16.602491_909_1907 | -
Isocitrate:NAD+ oxidoreductase (decarboxylating) | NAD + D-erythro-Isocitric acid -> CO2 + NADH + 2-Oxoglutarate | cytosol | 1.1.1.87, 1.1.1.286 | NODE_4_length_115704_cov_15.008121_27924_28997 and NODE_9_length_89187_cov_16.602491_909_1907 | -